Fatty acid activation in an organism or community that the file does not name
Subsystem of LF_bin_3_pep (JianfengLiu1/Biohydrogen_GEMs_iMeta), a genome-scale metabolic model of an organism or community that the file does not name. It holds 3 reactions and 1 gene.
The model file names no subsystems; reactions are grouped by the subsystem or pathway that their identifiers have in BiGG, VMH, KEGG or MetaCyc, so a group may be only a fragment of its pathway.

reaction | equation | compartment | EC | gene rule | PMID
FACOAL160: Fatty acid  CoA ligase  hexadecanoate | ATP + CoA + Hexadecanoate (n-C16:0) => AMP + Palmitoyl-CoA (n-C16:0CoA) + Diphosphate | cytosol | 6.2.1.3 | LF_bin_3_GM000141 | -
FACOAL161: Fatty acid  CoA ligase  hexadecenoate | ATP + CoA + Hexadecenoate (n-C16:1) => AMP + Hexadecenoyl-CoA (n-C16:1CoA) + Diphosphate | cytosol | - | LF_bin_3_GM000141 | -
FACOAL181: Fatty acid  CoA ligase  octadecenoate | ATP + CoA + Octadecenoate (n-C18:1) => AMP + Octadecenoyl-CoA (n-C18:1CoA) + Diphosphate | cytosol | - | LF_bin_3_GM000141 | -